SRR9274984.asm1 (Gibbons-Lab/2021_microbiome_course_data): Anaplerotic Reactions
Organism: an organism or community that the file does not name
4 reactions and 5 genes.
The model file names no subsystems; reactions are grouped by the subsystem or pathway that their identifiers have in BiGG, VMH, KEGG or MetaCyc, so a group may be only a fragment of its pathway.

1. Malic enzyme (NADP) (ME2), EC 1.1.1.40
   L-Malate + NADP+ -> CO2 + NADPH + Pyruvate  (cytosol)
   Genes: k141_46_69

2. Inorganic diphosphatase (PPA), EC 3.6.1.1
   H2O + Diphosphate -> H+ + 2 Phosphate  (cytosol)
   Genes: k141_38_12 or k141_46_21 or k141_91_2

3. Inorganic triphosphatase (PPA2), EC 3.6.1.25
   H2O + Inorganic triphosphate -> H+ + Phosphate + Diphosphate  (cytosol)
   Genes: k141_38_12 or k141_46_21

4. Phosphoenolpyruvate carboxylase (PPC), EC 4.1.1.31
   CO2 + H2O + Phosphoenolpyruvate -> H+ + Oxaloacetate + Phosphate  (cytosol)
   Genes: k141_32_18

Genes: k141_46_69, k141_38_12, k141_46_21, k141_91_2, k141_32_18